Reactions with no subsystem in Lactiplantibacillus plantarum (part 2 of 2)
Subsystem of Lactobacillus plantarum strain Nizo1837 (Tjmoutinho/Lactobacillus), a genome-scale metabolic model of Lactiplantibacillus plantarum. It holds 287 reactions and 248 genes.

143. 14-methyl-3-oxo-hexa-decanoyl-ACP:NADP+ oxidoreductase, EC 1.1.1.0
   NADPH + H+ + 14-methyl-3-oxo-hexa-decanoyl-ACP → NADP + 14-methyl-3-hydroxy-hexa-decanoyl-ACP  (cytosol)

144. 14-methyl-3-hydroxy-hexa-decanoyl-ACP hydro-lyase, EC 4.2.1.0
   14-methyl-3-hydroxy-hexa-decanoyl-ACP → H2O + 14-methyl-trans-hexa-dec-2-enoyl-ACP  (cytosol)

145. 14-methyl-trans-hexa-dec-2-enoyl-ACP:NAD+ oxidoreductase (A-specific), EC 1.3.1.0
   NADH + H+ + 14-methyl-trans-hexa-dec-2-enoyl-ACP → NAD + 14-methyl-hexa-decanoyl-ACP  (cytosol)
   Genes: 1590_._264_._peg_._1580

146. DNA replication
   → DNA replication  (cytosol)
   Genes: 1590_._264_._peg_._1433 and 1590_._264_._peg_._1440 and 1590_._264_._peg_._1441 and 1590_._264_._peg_._1623 and 1590_._264_._peg_._1639 and 1590_._264_._peg_._1730 and 1590_._264_._peg_._2407 and 1590_._264_._peg_._2414 and 1590_._264_._peg_._248 and 1590_._264_._peg_._2789 and 1590_._264_._peg_._291 and 1590_._264_._peg_._300 and 1590_._264_._peg_._301 and 1590_._264_._peg_._308 and 1590_._264_._peg_._706 and 1590_._264_._peg_._708 and 1590_._264_._peg_._709 and 1590_._264_._peg_._712 and 1590_._264_._peg_._713

147. ATP:guanidinoethyyl-methyl-phosphate phosphotransferase, EC 2.7.3.7
   ATP + Guanidinoethyl methyl phosphate ⇌ ADP + H+ + N'-Phosphoguanidinoethyl methyl phosphate  (cytosol)
   Genes: 1590_._264_._peg_._73

148. ATP:D-ribose-5-phosphate 1-phosphotransferase, EC 2.7.1.18
   ATP + H+ + ribose-5-phosphate ⇌ ADP + Ribose 1,5-bisphosphate  (cytosol)
   Genes: 1590_._264_._peg_._1984

149. isopentadecanoyl-lipoteichoic acid synthesis (n=24), linked, glucose substituted, EC 2.4.1.52
   24 UDP-glucose + Isopentadecanoyllipoteichoic acid (n=24), linked, unsubstituted ⇌ 24 UDP + Isopentadecanoyllipoteichoic acid (n=24), linked, glucose substituted  (cytosol)
   Genes: 1590_._264_._peg_._1926 or 1590_._264_._peg_._1927 or 1590_._264_._peg_._1928 or 1590_._264_._peg_._983

150. isohexadecanoyl-phosphatidate cytidylyltransferase, EC 2.7.7.41
   CTP + 1,2-diisohexadecanoyl-sn-glycerol 3-phosphate ⇌ PPi + H+ + CDP-1,2-diisohexadecanoylglycerol  (cytosol)
   Genes: 1590_._264_._peg_._2916

151. rxn03463, EC 2.4.99.8
   CMP-N-acetylneuraminate + GT1a ⇌ CMP + H+ + GQ1  (cytosol)
   Genes: 1590_._264_._peg_._1651

152. Acylneuraminyl hydrolase, EC 3.2.1.18
   Neu5Ac + GT1b ⇌ H2O + GQ1  (cytosol)
   Genes: 1590_._264_._peg_._769

153. Lactose galactohydrolase, EC 3.2.1.108, 3.2.1.23
   H2O + LACT ⇌ D-Glucose + Galactose  (cytosol)
   Genes: 1590_._264_._peg_._3069 or 1590_._264_._peg_._3082 or 1590_._264_._peg_._3068 or 1590_._264_._peg_._3082

154. Maltodextrin glucosidase (maltopentaose)
   H2O + Maltopentaose ⇌ D-Glucose + Maltotetraose  (cytosol)
   Genes: 1590_._264_._peg_._528 or 1590_._264_._peg_._531 or 1590_._264_._peg_._545

155. Maltodextrin glucosidase (maltohexaose)
   H2O + Maltohexaose ⇌ D-Glucose + Maltopentaose  (cytosol)
   Genes: 1590_._264_._peg_._528 or 1590_._264_._peg_._531 or 1590_._264_._peg_._545

156. Maltodextrin glucosidase (maltotetraose)
   H2O + Maltotetraose ⇌ D-Glucose + Amylotriose  (cytosol)
   Genes: 1590_._264_._peg_._528 or 1590_._264_._peg_._531 or 1590_._264_._peg_._545

157. D-glucose aldose-ketose-isomerase, EC 5.3.1.5
   D-Glucose ⇌ D-Fructose  (cytosol)
   Genes: 1590_._264_._peg_._2015

158. ATP:D-fructose 6-phosphotransferase, EC 2.7.1.1, 2.7.1.4
   ATP + D-Fructose ⇌ ADP + H+ + D-fructose-6-phosphate  (cytosol)
   Genes: 1590_._264_._peg_._2595 or 1590_._264_._peg_._535 or 1590_._264_._peg_._762

159. ITP:D-fructose-6-phosphate 1-phosphotransferase, EC 2.7.1.11
   ITP + D-fructose-6-phosphate ⇌ H+ + IDP + D-fructose-1,6-bisphosphate  (cytosol)
   Genes: 1590_._264_._peg_._1084 or 1590_._264_._peg_._1910

160. UTP:D-fructose-6-phosphate 1-phosphotransferase, EC 2.7.1.11
   UTP + D-fructose-6-phosphate ⇌ UDP + H+ + D-fructose-1,6-bisphosphate  (cytosol)
   Genes: 1590_._264_._peg_._1084 or 1590_._264_._peg_._1910

161. ADP:D-fructose-6-phosphate 1-phosphotransferase, EC 2.7.1.146
   ADP + D-fructose-6-phosphate ⇌ AMP + 2 H+ + D-fructose-1,6-bisphosphate  (cytosol)
   Genes: 1590_._264_._peg_._3243 or 1590_._264_._peg_._739

162. CTP:D-fructose-6-phosphate 1-phosphotransferase, EC 2.7.1.11
   CTP + D-fructose-6-phosphate ⇌ H+ + CDP + D-fructose-1,6-bisphosphate  (cytosol)
   Genes: 1590_._264_._peg_._1084 or 1590_._264_._peg_._1910

163. D-Mannitol-1-phosphate:NAD+ 5-oxidoreductase, EC 1.1.1.17
   NAD + D-mannitol-1-phosphate ⇌ NADH + H+ + D-fructose-6-phosphate  (cytosol)
   Genes: 1590_._264_._peg_._492 or 1590_._264_._peg_._492

164. D-mannose-6-phosphate aldose-ketose-isomerase, EC 5.3.1.8
   D-mannose-6-phosphate ⇌ D-fructose-6-phosphate  (cytosol)
   Genes: 1590_._264_._peg_._1987

165. D-glucose-6-phosphate aldose-ketose-isomerase, EC 5.3.1.9
   D-glucose-6-phosphate ⇌ D-fructose-6-phosphate  (cytosol)
   Genes: 1590_._264_._peg_._2015

166. Maltodextrin glucosidase (maltoheptaose)
   H2O + Maltoheptaose ⇌ D-Glucose + Maltohexaose  (cytosol)
   Genes: 1590_._264_._peg_._528 or 1590_._264_._peg_._531 or 1590_._264_._peg_._545

167. beta-glucosidase (methyl-alpha-D-glucoside), EC 3.2.1.21
   H2O + alpha-Methyl-D-glucoside ⇌ D-Glucose + Methanol  (cytosol)
   Genes: 1590_._264_._peg_._769

168. beta-glucosidase, EC 3.2.1.21
   H2O + beta-Methylglucoside ⇌ D-Glucose + Methanol  (cytosol)
   Genes: 1590_._264_._peg_._769

169. Gal-beta1->3GalNAc-beta1->4Gal-beta1->4Glc-beta1->1'Cer galactohydrolase, EC 3.2.1.23
   H2O + GA1 ⇌ Galactose + GA2  (cytosol)
   Genes: 1590_._264_._peg_._3082

170. rxn06752, EC 3.2.1.18
   H2O + GM2 ⇌ Neu5Ac + GA2  (cytosol)
   Genes: 1590_._264_._peg_._769

171. rxn06394, EC 3.2.1.18
   Neu5Ac + LacCer ⇌ H2O + GM3  (cytosol)
   Genes: 1590_._264_._peg_._769

172. rxn03467, EC 3.2.1.18
   H2O + GT1b ⇌ Neu5Ac + GD1b  (cytosol)
   Genes: 1590_._264_._peg_._769

173. rxn06760, EC 3.2.1.18
   Neu5Ac + GM1 ⇌ H2O + GD1a  (cytosol)
   Genes: 1590_._264_._peg_._769

174. rxn03185, EC 2.4.99.8
   CMP-N-acetylneuraminate + GD1a ⇌ CMP + H+ + GT1b  (cytosol)
   Genes: 1590_._264_._peg_._1651

175. rxn06759, EC 2.4.99.8
   CMP-N-acetylneuraminate + GM1 ⇌ CMP + H+ + GD1b  (cytosol)
   Genes: 1590_._264_._peg_._1651

176. ATP:nucleoside-phosphate phosphotransferase, EC 2.7.4.4
   ATP + Nucleoside phosphate ⇌ ADP + NDP  (cytosol)
   Genes: 1590_._264_._peg_._1642

177. myristoyl-lipoteichoic acid synthesis (n=24), unlinked, D-alanine substituted
   24 ATP + 24 D-Alanine + Myristoyllipoteichoic acid (n=24), linked, unsubstituted → 24 PPi + 24 AMP + 50 H+ + Myristoyllipoteichoic acid (n=24), linked, D-alanine substituted  (cytosol)
   Genes: 1590_._264_._peg_._2946

178. L-Serine hydro-lyase (adding homocysteine), EC 4.2.1.22
   L-Serine + Homocysteine ⇌ H2O + Cystathionine  (cytosol)
   Genes: 1590_._264_._peg_._473 or 1590_._264_._peg_._473

179. CDP-diacylglycerol synthetase (n-C14:1), EC 2.7.7.41
   CTP + 1,2-ditetradec-7-enoyl-sn-glycerol 3-phosphate ⇌ PPi + H+ + CDP-1,2-ditetradec-7-enoylglycerol  (cytosol)
   Genes: 1590_._264_._peg_._2916

180. NADH dehydrogenase (menaquinone-8 & 0 protons), EC 1.6.5.3
   NADH + H+ + Menaquinone 8 → NAD + Menaquinol 8  (cytosol)
   Genes: 1590_._264_._peg_._424

181. quinone reductase, EC 1.6.5.2, 1.6.5.3
   NADH + H+ + 2-Demethylmenaquinone 8 ⇌ NAD + 2-Demethylmenaquinol 8  (cytosol)
   Genes: 1590_._264_._peg_._424

182. rxn02687, EC 1.1.1.379, 1.2.1.-
   NAD + (R)-Mandelate ⇌ NADH + H+ + Benzoylformate  (cytosol)
   Genes: 1590_._264_._peg_._1225

183. ATP:sedoheptulose 1-phosphotransferase, EC 2.7.1.3
   ATP + Volemulose ⇌ ADP + Sedoheptulose 1-phosphate  (cytosol)
   Genes: 1590_._264_._peg_._14

184. reduced-riboflavin:NAD+ oxidoreductase, EC 1.5.1.30, 1.5.1.41
   NADH + 2 H+ + Riboflavin ⇌ NAD + Reduced riboflavin  (cytosol)
   Genes: 1590_._264_._peg_._1654

185. 2-Acetolactate carboxy-lyase, EC 4.1.1.5
   H+ + ALCTT → CO2 + ACTN  (cytosol)
   Genes: 1590_._264_._peg_._2936

186. NAD kinase (dTTP), EC 2.7.1.23
   NAD + TTP ⇌ NADP + H+ + dTDP  (cytosol)
   Genes: 1590_._264_._peg_._2709

187. methionyl aminopeptidase
   H2O + gly-pro-L → Glycine + L-Proline  (cytosol)
   Genes: 1590_._264_._peg_._472 or 1590_._264_._peg_._1658

188. isotetradecanoyl-phosphatidate cytidylyltransferase, EC 2.7.7.41
   CTP + 1,2-diisotetradecanoyl-sn-glycerol 3-phosphate ⇌ PPi + H+ + CDP-1,2-diisotetradecanoylglycerol  (cytosol)
   Genes: 1590_._264_._peg_._2916

189. lactate oxidation, EC 1.1.2.3
   L-Lactate + Ubiquinone-8 → Pyruvate + Ubiquinol-8  (cytosol)
   Genes: 1590_._264_._peg_._1013 or 1590_._264_._peg_._147 or 1590_._264_._peg_._1957 or 1590_._264_._peg_._810 or 1590_._264_._peg_._961

190. 2-Acetolactate pyruvate-lyase (carboxylating), EC 2.2.1.6
   TPP + ALCTT ⇌ Pyruvate + 2-Hydroxyethyl-ThPP  (cytosol)
   Genes: 1590_._264_._peg_._1089

191. Biuret amidohydrolase, EC 3.5.1.84
   H2O + H+ + Biuret ⇌ CO2 + NH3 + Urea  (cytosol)
   Genes: 1590_._264_._peg_._2168 or 1590_._264_._peg_._2767

192. D-ribose aldose-ketose-isomerase, EC 5.3.1.20
   D-Ribose ⇌ D-Ribulose  (cytosol)
   Genes: 1590_._264_._peg_._1603

193. isopentadecanoyl-lipoteichoic acid synthesis (n=24), unlinked, D-alanine substituted
   24 ATP + 24 D-Alanine + Isopentadecanoyllipoteichoic acid (n=24), linked, unsubstituted → 24 PPi + 24 AMP + 48 H+ + Isopentadecanoyllipoteichoic acid (n=24), linked, D-alanine substituted  (cytosol)
   Genes: 1590_._264_._peg_._2946

194. 14-methyl-trans-pentadec-2-enoyl-ACP:NAD+ oxidoreductase (A-specific), EC 1.3.1.0
   NADH + H+ + 14-methyl-trans-pentadec-2-enoyl-ACP → NAD + 14-methyl-pentadecanoyl-ACP  (cytosol)
   Genes: 1590_._264_._peg_._1580

195. Undecaprenyl-diphospho-N-acetylmuramoyl-(N-acetylglucosamine)-, EC 6.3.1.2
   ATP + NH3 + Undecaprenyl-diphospho-N-acetylmuramoyl-(N-acetylglucosamine)-L-alanyl-D-glutamyl-L-lysyl-D-alanyl-D-alanine → ADP + Phosphate + H+ + Undecaprenyl-diphospho-N-acetylmuramoyl-(N-acetylglucosamine)-L-alanyl-D-glutaminyl-L-lysyl-D-alanyl-D-alanine  (cytosol)
   Genes: 1590_._264_._peg_._1670

196. 10-methyl-trans-undec-2-enoyl-ACP:NAD+ oxidoreductase (A-specific), EC 1.3.1.0
   NADH + H+ + 10-methyl-trans-undec-2-enoyl-ACP → NAD + 10-methyl-undecanoyl-ACP  (cytosol)
   Genes: 1590_._264_._peg_._1580

197. 10-methyl-undecanoyl-ACP:malonyl-[acyl-carrier-protein] C-acyltransferase (decarboxylating), EC 2.3.1.0
   Malonyl-acyl-carrierprotein- + 10-methyl-undecanoyl-ACP → CO2 + ACP + 12-methyl-3-oxo-tridecanoyl-ACP  (cytosol)
   Genes: (1590_._264_._peg_._1590 or 1590_._264_._peg_._2367) and 1590_._264_._peg_._1586

198. 6-methyl-trans-hept-2-enoyl-ACP:NAD+ oxidoreductase (A-specific), EC 1.3.1.0
   NADH + H+ + 6-methyl-trans-hept-2-enoyl-ACP → NAD + 6-methyl-heptanoyl-ACP  (cytosol)
   Genes: 1590_._264_._peg_._1580

199. 6-methyl-heptanoyl-ACP:malonyl-[acyl-carrier-protein] C-acyltransferase (decarboxylating), EC 2.3.1.0
   Malonyl-acyl-carrierprotein- + 6-methyl-heptanoyl-ACP → CO2 + ACP + 8-methyl-3-oxo-nonanoyl-ACP  (cytosol)
   Genes: (1590_._264_._peg_._1590 or 1590_._264_._peg_._2367) and 1590_._264_._peg_._1586

200. guanylate kinase (GMP:dATP)
   H+ + dATP + GMP ⇌ GDP + dADP  (cytosol)
   Genes: 1590_._264_._peg_._1642

201. rxn03282, EC 1.1.1.1
   NAD + 5beta-Cholestane-3alpha,7alpha,26-triol ⇌ NADH + H+ + 3alpha,7alpha-Dihydroxy-5beta-cholestan-26-al  (cytosol)
   Genes: 1590_._264_._peg_._1595 or 1590_._264_._peg_._2109 or 1590_._264_._peg_._2267 or 1590_._264_._peg_._408 or 1590_._264_._peg_._737

202. Isomaltose 6-alpha-D-glucanohydrolase, EC 3.2.1.10
   H2O + Brachiose → 2 D-Glucose  (cytosol)
   Genes: 1590_._264_._peg_._528 or 1590_._264_._peg_._531 or 1590_._264_._peg_._545

203. RNA transcription
   → RNA transcription  (cytosol)
   Genes: 1590_._264_._peg_._1045 and 1590_._264_._peg_._1077 and 1590_._264_._peg_._1078 and 1590_._264_._peg_._1624 and 1590_._264_._peg_._2923 and 1590_._264_._peg_._2977 and 1590_._264_._peg_._659 and 1590_._264_._peg_._660 and 1590_._264_._peg_._715

204. farnesyl-diphosphate:farnesyl-diphosphate farnesyltransferase (4,4'-diapophytoene forming), EC 2.5.1.96
   2 PPi + 2 H+ + Dehydrosqualene → 2 Farnesyldiphosphate  (cytosol)
   Genes: 1590_._264_._peg_._2567

205. N-Methylhexanamide amidohydrolase, EC 3.5.1.39
   H2O + N-Methylhexanamide ⇌ Methanamine + Hexanoate  (cytosol)
   Genes: 1590_._264_._peg_._93

206. CDP-diacylglycerol synthetase (n-C12:0), EC 2.7.7.41
   CTP + 1,2-didodecanoyl-sn-glycerol 3-phosphate ⇌ PPi + H+ + CDP-1,2-didodecanoylglycerol  (cytosol)
   Genes: 1590_._264_._peg_._2916

207. alpha-D-Hexose 1-phosphate 1,6-phosphomutase, EC 5.4.2.2
   alpha-D-Hexose 1-phosphate ⇌ alpha-D-Hexose 6-phosphate  (cytosol)
   Genes: 1590_._264_._peg_._2695 or 1590_._264_._peg_._637 or 1590_._264_._peg_._687

208. aldehyde dehydrogenase (aminoacetaldehyde, NAD)
   H2O + NAD + Aminoacetaldehyde → NADH + Glycine + 2 H+  (cytosol)
   Genes: 1590_._264_._peg_._651

209. Acetyl-CoA:maltose O-acetyltransferase, EC 2.3.1.79
   Acetyl-CoA + Maltose → CoA + Acetyl-maltose  (cytosol)
   Genes: 1590_._264_._peg_._3018

210. isotetradecanoyl-lipoteichoic acid synthesis (n=24), unlinked, D-alanine substituted
   24 ATP + 24 D-Alanine + Isotetradecanoyllipoteichoic acid (n=24), linked, unsubstituted → 24 PPi + 24 AMP + 48 H+ + Isotetradecanoyllipoteichoic acid (n=24), linked, D-alanine substituted  (cytosol)
   Genes: 1590_._264_._peg_._2946

211. aminopeptidase, EC 3.4.13.18
   H2O + Ala-Leu → L-Alanine + L-Leucine  (cytosol)
   Genes: 1590_._264_._peg_._472 or 1590_._264_._peg_._1658

212. Secondary_alcohol:NAD+ oxidoreductase, EC 1.1.1.1
   NAD + Secondary alcohol ⇌ NADH + H+ + Ketone  (cytosol)
   Genes: 1590_._264_._peg_._1595 or 1590_._264_._peg_._2109 or 1590_._264_._peg_._2267 or 1590_._264_._peg_._408 or 1590_._264_._peg_._737

213. myristoyl-lipoteichoic acid synthesis (n=24), linked, glucose substituted, EC 2.4.1.52
   24 UDP-glucose + Myristoyllipoteichoic acid (n=24), linked, unsubstituted ⇌ 24 UDP + Myristoyllipoteichoic acid (n=24), linked, glucose substituted  (cytosol)
   Genes: 1590_._264_._peg_._1926 or 1590_._264_._peg_._1927 or 1590_._264_._peg_._1928 or 1590_._264_._peg_._983

214. Protein biosynthesis
   → Protein biosynthesis  (cytosol)
   Genes: (1590_._264_._peg_._1083 or 1590_._264_._peg_._847) and (1590_._264_._peg_._1131 or 1590_._264_._peg_._1524) and (1590_._264_._peg_._1682 or 1590_._264_._peg_._2390) and 1590_._264_._peg_._1031 and 1590_._264_._peg_._1032 and 1590_._264_._peg_._1044 and 1590_._264_._peg_._1046 and 1590_._264_._peg_._1047 and 1590_._264_._peg_._1051 and 1590_._264_._peg_._1052 and 1590_._264_._peg_._1053 and 1590_._264_._peg_._1054 and 1590_._264_._peg_._1055 and 1590_._264_._peg_._1056 and 1590_._264_._peg_._1057 and 1590_._264_._peg_._1058 and 1590_._264_._peg_._1059 and 1590_._264_._peg_._1060 and 1590_._264_._peg_._1061 and 1590_._264_._peg_._1062 and 1590_._264_._peg_._1063 and 1590_._264_._peg_._1064 and 1590_._264_._peg_._1065 and 1590_._264_._peg_._1066 and 1590_._264_._peg_._1067 and 1590_._264_._peg_._1068 and 1590_._264_._peg_._1069 and 1590_._264_._peg_._1070 and 1590_._264_._peg_._1074 and 1590_._264_._peg_._1075 and 1590_._264_._peg_._110 and 1590_._264_._peg_._1615 and 1590_._264_._peg_._1619 and 1590_._264_._peg_._1630 and 1590_._264_._peg_._1638 and 1590_._264_._peg_._1659 and 1590_._264_._peg_._1661 and 1590_._264_._peg_._1692 and 1590_._264_._peg_._1693 and 1590_._264_._peg_._1726 and 1590_._264_._peg_._1727 and 1590_._264_._peg_._1729 and 1590_._264_._peg_._1814 and 1590_._264_._peg_._1922 and 1590_._264_._peg_._1936 and 1590_._264_._peg_._2054 and 1590_._264_._peg_._2384 and 1590_._264_._peg_._2385 and 1590_._264_._peg_._2395 and 1590_._264_._peg_._2396 and 1590_._264_._peg_._243 and 1590_._264_._peg_._244 and 1590_._264_._peg_._245 and 1590_._264_._peg_._2715 and 1590_._264_._peg_._2738 and 1590_._264_._peg_._2790 and 1590_._264_._peg_._2791 and 1590_._264_._peg_._2911 and 1590_._264_._peg_._2959 and 1590_._264_._peg_._2960 and 1590_._264_._peg_._2967 and 1590_._264_._peg_._2974 and 1590_._264_._peg_._2975 and 1590_._264_._peg_._3219 and 1590_._264_._peg_._703 and 1590_._264_._peg_._705 and 1590_._264_._peg_._707 and 1590_._264_._peg_._714 and 1590_._264_._peg_._798 and 1590_._264_._peg_._803 and 1590_._264_._peg_._839 and 1590_._264_._peg_._875 and 1590_._264_._peg_._894

215. aldehyde dehydrogenase (glyoxylate, NAD)
   H2O + NAD + Glyoxalate ⇌ NADH + 2 H+ + Oxalate  (cytosol)
   Genes: 1590_._264_._peg_._651

216. CDP-diacylglycerol synthetase (n-C16:1), EC 2.7.7.41
   CTP + 1,2-dihexadec-9-enoyl-sn-glycerol 3-phosphate ⇌ PPi + H+ + CDP-1,2-dihexadec-9-enoylglycerol  (cytosol)
   Genes: 1590_._264_._peg_._2916

217. anteisopentadecanoyl-phosphatidate cytidylyltransferase, EC 2.7.7.41
   CTP + 1,2-dianteisopentadecanoyl-sn-glycerol 3-phosphate ⇌ PPi + H+ + CDP-1,2-dianteisopentadecanoylglycerol  (cytosol)
   Genes: 1590_._264_._peg_._2916

218. palmitoyl-lipoteichoic acid synthesis (n=24), unlinked, D-alanine substituted
   24 ATP + 24 D-Alanine + Palmitoyllipoteichoic acid (n=24), linked, unsubstituted → 24 PPi + 24 AMP + 48 H+ + Palmitoyllipoteichoic acid (n=24), linked, D-alanine substituted  (cytosol)
   Genes: 1590_._264_._peg_._2946

219. isohexadecanoyl-lipoteichoic acid synthesis (n=24), unlinked, D-alanine substituted
   24 ATP + 24 D-Alanine + Isohexadecanoyllipoteichoic acid (n=24), linked, unsubstituted → 24 PPi + 24 AMP + 48 H+ + Isohexadecanoyllipoteichoic acid (n=24), linked, D-alanine substituted  (cytosol)
   Genes: 1590_._264_._peg_._2946

220. Maltodextrin glucosidase (dextrin)
   5 H2O + Dextrin → 6 D-Glucose  (cytosol)
   Genes: 1590_._264_._peg_._528 or 1590_._264_._peg_._531 or 1590_._264_._peg_._545

221. anteisopentadecanoyl-lipoteichoic acid synthesis (n=24), linked, glucose substituted, EC 2.4.1.52
   24 UDP-glucose + Anteisopentadecanoyllipoteichoic acid (n=24), linked, unsubstituted ⇌ 24 UDP + Anteisopentadecanoyllipoteichoic acid (n=24), linked, glucose substituted  (cytosol)
   Genes: 1590_._264_._peg_._1926 or 1590_._264_._peg_._1927 or 1590_._264_._peg_._1928 or 1590_._264_._peg_._983

222. UDPglucosamine 4-epimerase, EC 5.1.3.16
   UDP-glucosamine ⇌ UDP-galactosamine  (cytosol)
   Genes: 1590_._264_._peg_._200 or 1590_._264_._peg_._2418 or 1590_._264_._peg_._2809 or 1590_._264_._peg_._3071

223. Arbutin 6-phosphate glucohydrolase, EC 3.2.1.86
   H2O + Arbutin-6P ⇌ D-glucose-6-phosphate + Quinol  (cytosol)
   Genes: 1590_._264_._peg_._1397 or 1590_._264_._peg_._1398 or 1590_._264_._peg_._18 or 1590_._264_._peg_._1804 or 1590_._264_._peg_._2232 or 1590_._264_._peg_._2682 or 1590_._264_._peg_._3043 or 1590_._264_._peg_._3044 or 1590_._264_._peg_._3047 or 1590_._264_._peg_._888

224. trehalose 6-phosphate:phosphate b-D-glucosyltransferase, EC 2.4.1.216
   Phosphate + Trehalose 6-phosphate ⇌ D-glucose-6-phosphate + beta-D-Glucose 1-phosphate  (cytosol)
   Genes: 1590_._264_._peg_._686

225. 6-phospho-beta-glucosidase
   H2O + Salicin-6P → D-glucose-6-phosphate + Saligenin  (cytosol)
   Genes: 1590_._264_._peg_._1397 or 1590_._264_._peg_._1398 or 1590_._264_._peg_._18 or 1590_._264_._peg_._1804 or 1590_._264_._peg_._2232 or 1590_._264_._peg_._2682 or 1590_._264_._peg_._3043 or 1590_._264_._peg_._3044 or 1590_._264_._peg_._3047 or 1590_._264_._peg_._888

226. citrate oxaloacetate-lyase (forming acetate from the pro-S carboxymethyl group of citrate), EC 4.1.3.6
   Citrate ⇌ Acetate + Oxaloacetate  (cytosol)
   Genes: 1590_._264_._peg_._1007 or 1590_._264_._peg_._1006 or 1590_._264_._peg_._1008

227. ATP:erythritol 4-phosphotransferase, EC 2.7.1.27
   ATP + Phycite ⇌ ADP + D-Erythritol 4-phosphate  (cytosol)
   Genes: 1590_._264_._peg_._81 or 1590_._264_._peg_._944

228. 3-Oxooctodecanoyl-ACP:malonyl-[acyl-carrier-protein] C-acyltransferase (decarboxylating), EC 2.3.1.0
   hexadecanoyl-acp + Malonyl-acyl-carrierprotein- → CO2 + ACP + 3-Oxooctodecanoyl-ACP  (cytosol)
   Genes: (1590_._264_._peg_._1590 or 1590_._264_._peg_._2367) and 1590_._264_._peg_._1586

229. rxn04132
   H2O + 5-Hydroxyisourate → CO2 + H+ + (R)-Allantoin  (cytosol)

230. L-Lactate dehydrogenase (menaquinone), EC 1.1.2.3
   L-Lactate + Menaquinone 8 → Pyruvate + Menaquinol 8  (cytosol)
   Genes: 1590_._264_._peg_._1013 or 1590_._264_._peg_._147 or 1590_._264_._peg_._1957 or 1590_._264_._peg_._810 or 1590_._264_._peg_._961

231. anteisopentadecanoyl-lipoteichoic acid synthesis (n=24), unlinked, D-alanine substituted
   24 ATP + 24 D-Alanine + Anteisopentadecanoyllipoteichoic acid (n=24), linked, unsubstituted → 24 PPi + 24 AMP + 47 H+ + Anteisopentadecanoyllipoteichoic acid (n=24), linked, D-alanine substituted  (cytosol)
   Genes: 1590_._264_._peg_._2946

232. Se-Adenosylselenohomocysteine hydrolase, EC 3.3.1.1
   H2O + Se-Adenosylselenohomocysteine ⇌ Adenosine + Selenohomocysteine  (cytosol)
   Genes: 1590_._264_._peg_._1600

233. L-Serine hydro-lyase (adding homocysteine), EC 4.2.1.22
   L-Serine + Selenohomocysteine ⇌ H2O + Selenocystathionine  (cytosol)
   Genes: 1590_._264_._peg_._473

234. ATP:protein-L-histidine N(pi)-phosphotransferase, EC 2.7.13.1
   ATP + Protein histidine ⇌ ADP + H+ + Protein N-pros-phosphohistidine  (cytosol)
   Genes: 1590_._264_._peg_._3251 or 1590_._264_._peg_._427 or 1590_._264_._peg_._511

235. isotetradecanoyl-lipoteichoic acid synthesis (n=24), linked, glucose substituted, EC 2.4.1.52
   24 UDP-glucose + Isotetradecanoyllipoteichoic acid (n=24), linked, unsubstituted ⇌ 24 UDP + Isotetradecanoyllipoteichoic acid (n=24), linked, glucose substituted  (cytosol)
   Genes: 1590_._264_._peg_._1926 or 1590_._264_._peg_._1927 or 1590_._264_._peg_._1928 or 1590_._264_._peg_._983

236. CDP-diacylglycerol synthetase (n-C18:1), EC 2.7.7.41
   CTP + 1,2-dioctadec-11-enoyl-sn-glycerol 3-phosphate ⇌ PPi + H+ + CDP-1,2-dioctadec-11-enoylglycerol  (cytosol)
   Genes: 1590_._264_._peg_._2916

237. rxn06750, EC 2.4.99.8
   CMP-N-acetylneuraminate + GM2 ⇌ CMP + H+ + GD2  (cytosol)
   Genes: 1590_._264_._peg_._1651

238. CDP-diacylglycerol synthetase (n-C16:0), EC 2.7.7.41
   CTP + 1,2-dihexadecanoyl-sn-glycerol 3-phosphate ⇌ PPi + H+ + CDP-1,2-dihexadecanoylglycerol  (cytosol)
   Genes: 1590_._264_._peg_._2916

239. PPTT, EC 2.5.1.-, 2.5.1.33
   Isopentenyldiphosphate + pendp → PPi + H+ + all-trans-Hexaprenyl diphosphate  (cytosol)
   Genes: (1590_._264_._peg_._1043 or 1590_._264_._peg_._255) or 1590_._264_._peg_._1042

240. trans-hexaprenyltranstransferase, EC 2.5.1.-, 2.5.1.30
   Isopentenyldiphosphate + all-trans-Hexaprenyl diphosphate → PPi + H+ + all-trans-Heptaprenyl diphosphate  (cytosol)
   Genes: (1590_._264_._peg_._1043 or 1590_._264_._peg_._255) and 1590_._264_._peg_._1042

241. rxn12008, EC 2.5.1.-
   Isopentenyldiphosphate + all-trans-Heptaprenyl diphosphate → PPi + H+ + Farnesylfarnesylgeraniol  (cytosol)

242. 4-methyl-trans-pent-2-enoyl-ACP:NAD+ oxidoreductase (A-specific), EC 1.3.1.0
   NADH + H+ + 4-methyl-trans-pent-2-enoyl-ACP → NAD + 4-methyl-pentanoyl-ACP  (cytosol)
   Genes: 1590_._264_._peg_._1580

243. 4-methyl-pentanoyl-ACP:malonyl-[acyl-carrier-protein] C-acyltransferase (decarboxylating), EC 2.3.1.0
   Malonyl-acyl-carrierprotein- + 4-methyl-pentanoyl-ACP → CO2 + ACP + 6-methyl-3-oxo-heptanoyl-ACP  (cytosol)
   Genes: (1590_._264_._peg_._1590 or 1590_._264_._peg_._2367) and 1590_._264_._peg_._1586

244. 12-methyl-trans-tridec-2-enoyl-ACP:NAD+ oxidoreductase (A-specific), EC 1.3.1.0
   NADH + H+ + 12-methyl-trans-tridec-2-enoyl-ACP → NAD + 12-methyl-tridecanoyl-ACP  (cytosol)
   Genes: 1590_._264_._peg_._1580

245. 12-methyl-tridecanoyl-ACP:malonyl-[acyl-carrier-protein] C-acyltransferase (decarboxylating), EC 2.3.1.0
   Malonyl-acyl-carrierprotein- + 12-methyl-tridecanoyl-ACP → CO2 + ACP + 14-methyl-3-oxo-pentadecanoyl-ACP  (cytosol)
   Genes: (1590_._264_._peg_._1590 or 1590_._264_._peg_._2367) and 1590_._264_._peg_._1586

246. [Protein]-L-serine epimerase, EC 5.1.1.16
   Protein serine ⇌ [Protein]-D-serine  (cytosol)
   Genes: 1590_._264_._peg_._3227

247. ADP:D-ribose-5-phosphate adenylyltransferase, EC 2.7.7.35
   ADP + ribose-5-phosphate ⇌ Phosphate + ADPribose  (cytosol)
   Genes: 1590_._264_._peg_._145 or 1590_._264_._peg_._207

248. CMP-N-acetylneuraminate:alpha-N-acetylneuraminyl-2,3-beta-D-galactoside alpha-2,8-N-acetylneuraminyltransferase, EC 2.4.99.8
   CMP-N-acetylneuraminate + alpha-N-Acetylneuraminyl-2,3-beta-D-galactosyl-R ⇌ CMP + H+ + alpha-N-Acetylneuraminyl-2,8-alpha-N-acetylneuraminyl-2,3-beta-D- galactosyl-R  (cytosol)
   Genes: 1590_._264_._peg_._1651

249. isohexadecanoyl-lipoteichoic acid synthesis (n=24), linked, glucose substituted, EC 2.4.1.52
   24 UDP-glucose + Isohexadecanoyllipoteichoic acid (n=24), linked, unsubstituted ⇌ 24 UDP + Isohexadecanoyllipoteichoic acid (n=24), linked, glucose substituted  (cytosol)
   Genes: 1590_._264_._peg_._1926 or 1590_._264_._peg_._1927 or 1590_._264_._peg_._1928 or 1590_._264_._peg_._983

250. Lysolecithin 2,3-acylmutase, EC 5.4.1.1
   3-Lysolecithin ⇌ 2-Lysolecithin  (cytosol)
   Genes: 1590_._264_._peg_._2521

251. ADP:alpha-D-aldose-1-phosphate adenylyltransferase, EC 2.7.7.36
   ADP + beta-L-Aldose 1-phosphate ⇌ Phosphate + H+ + ADP-aldose  (cytosol)
   Genes: 1590_._264_._peg_._1823

252. isopentadecanoyl-phosphatidate cytidylyltransferase, EC 2.7.7.41
   CTP + 1,2-diisopentadecanoyl-sn-glycerol 3-phosphate ⇌ PPi + H+ + CDP-1,2-diisopentadecanoylglycerol  (cytosol)
   Genes: 1590_._264_._peg_._2916

253. Dihydrolipoamide:NAD+ oxidoreductase, EC 1.8.1.4
   NAD + Dihydrolipoamide ⇌ NADH + H+ + Lipoamide  (cytosol)
   Genes: 1590_._264_._peg_._2771

254. 6-phospho-beta-D-glucosyl-(1->4)-D-glucose 6-phosphoglucohydrolase, EC 3.2.1.86
   H2O + cellobiose 6-phoshate → D-Glucose + D-glucose-6-phosphate  (cytosol)
   Genes: (1590_._264_._peg_._1397 or 1590_._264_._peg_._1398 or 1590_._264_._peg_._18 or 1590_._264_._peg_._1804 or 1590_._264_._peg_._2232 or 1590_._264_._peg_._2682 or 1590_._264_._peg_._3043 or 1590_._264_._peg_._3044 or 1590_._264_._peg_._3047 or 1590_._264_._peg_._888) or (1590_._264_._peg_._1397 or 1590_._264_._peg_._1398 or 1590_._264_._peg_._18 or 1590_._264_._peg_._1804 or 1590_._264_._peg_._2232 or 1590_._264_._peg_._2682 or 1590_._264_._peg_._3043 or 1590_._264_._peg_._3044 or 1590_._264_._peg_._3047 or 1590_._264_._peg_._888)

255. 8-methyl-trans-non-2-enoyl-ACP:NAD+ oxidoreductase (A-specific), EC 1.3.1.0
   NADH + H+ + 8-methyl-trans-non-2-enoyl-ACP → NAD + 8-methyl-nonanoyl-ACP  (cytosol)
   Genes: 1590_._264_._peg_._1580

256. 8-methyl-nonanoyl-ACP:malonyl-[acyl-carrier-protein] C-acyltransferase (decarboxylating), EC 2.3.1.0
   Malonyl-acyl-carrierprotein- + 8-methyl-nonanoyl-ACP → CO2 + ACP + 10-methyl-3-oxo-undecanoyl-ACP  (cytosol)
   Genes: (1590_._264_._peg_._1590 or 1590_._264_._peg_._2367) and 1590_._264_._peg_._1586

257. Undecaprenyl-diphospho-N-acetylmuramoyl-(N-acetylglucosamine)-, EC 6.3.1.2
   ATP + NH3 + Undecaprenyl-diphospho-N-acetylmuramoyl--N-acetylglucosamine-L-ala-D-glu-meso-2-6-diaminopimeloyl-D-ala-D-ala → ADP + Phosphate + H+ + Undecaprenyl-diphospho-N-acetylmuramoyl-(N-acetylglucosamine)-L-alanyl-D-glutaminyl-meso-2,6-diaminopimeloyl-D-alanyl-D-alanine  (cytosol)
   Genes: 1590_._264_._peg_._1670

258. adenylate kinase (Inorganic triphosphate)
   AMP + Triphosphate ⇌ ADP + PPi  (cytosol)
   Genes: 1590_._264_._peg_._1049

259. rxn04133
   H2O + 5-Hydroxyisourate → CO2 + H+ + Allantoin  (cytosol)

260. Acetamide amidohydrolase, EC 3.5.1.4
   H2O + Acetamide → NH3 + Acetate  (cytosol)
   Genes: 1590_._264_._peg_._895

261. hydrogen peroxide reductase (thioredoxin), EC 1.11.1.-
   H2O2 + trdrd → 2 H2O + trdox  (cytosol)
   Genes: Thioredoxin or Thioredoxin or Thioredoxin

262. trans-Octodec-2-enoyl-ACP:NAD+ oxidoreductase (A-specific), EC 1.3.1.0
   NADH + H+ + trans-Octodec-2-enoyl-ACP → NAD + Octodecanoyl-ACP  (cytosol)
   Genes: 1590_._264_._peg_._1580

263. CDP-diacylglycerol synthetase (n-C14:0), EC 2.7.7.41
   CTP + 1,2-ditetradecanoyl-sn-glycerol 3-phosphate ⇌ PPi + H+ + CDP-1,2-ditetradecanoylglycerol  (cytosol)
   Genes: 1590_._264_._peg_._2916

264. 2-dehydropantoate formaldehyde-lyase (3-methyl-2-oxobutanoate-forming), EC 2.1.2.11, 4.1.2.12
   2-Dehydropantoate ⇌ Formaldehyde + 3-Methyl-2-oxobutanoate  (cytosol)
   Genes: 1590_._264_._peg_._1345

265. formaldehyde:NAD+ oxidoreductase (mycothiol-formylating), EC 1.2.1.-, 1.2.1.66
   NAD + Formaldehyde + Mycothiol ⇌ NADH + H+ + S-Formylmycothiol  (cytosol)
   Genes: 1590_._264_._peg_._1225

266. rxn11584, EC 3.1.8.1
   H2O + Aryl dialkyl phosphate ⇌ H+ + Phenol + Dialkyl phosphate  (cytosol)
   Genes: 1590_._264_._peg_._2420

267. Lysophospholipase L2 (2-acylglycerophosphoethanolamine, n-C18:0), EC 3.1.1.5
   H+ + Glycerophosphoethanolamine + ocdca → H2O + 2-Acyl-sn-glycero-3-phosphoethanolamine (n-C18:0)  (cytosol)

268. Phospholipase A1 (phosphatidylethanolamine, n-C18:0) (periplasm), EC 3.1.1.32
   H+ + ocdca + 2-Acyl-sn-glycero-3-phosphoethanolamine (n-C18:0) → H2O + phosphatidylethanolamine dioctadecanoyl  (cytosol)

269. 2-octaprenylphenol hydroxylase
   O2 + 2 2-Octaprenylphenol → 2 2-Octaprenyl-6-hydroxyphenol  (cytosol)

270. Adenosine 3',5'-bisphosphate 3'-phosphohydrolase, EC 3.1.3.7
   H2O + Adenosine 3-5-bisphosphate → Phosphate + AMP  (cytosol)

271. 2-octaprenyl-6-methoxyphenol hydroxylase
   O2 + 2-Octaprenyl-6-methoxyphenol → H2O + 2-Octaprenyl-6-methoxy-1,4-benzoquinone  (cytosol)

272. CDP-glycerol:poly(glycerophosphate) glycerophosphotransferase, EC 2.7.8.12
   45 CDPglycerol + N-Acetyl-beta-D-mannosaminyl-1,4-N-acetyl-D- glucosaminyldiphosphoundecaprenol → 45 CMP + 45 H+ + Prenol-45n teichoic acid  (cytosol)

273. Poly(glycerol-phosphate) alpha-glucosyltransferase, EC 2.4.1.52
   45 UDP-glucose + Prenol-45n teichoic acid ⇌ 45 UDP + Prenol-45n teichoic acid-glucose substituted  (cytosol)
   Genes: 1590_._264_._peg_._1926 or 1590_._264_._peg_._1927 or 1590_._264_._peg_._1928 or 1590_._264_._peg_._983

274. D-alanine-poly(phosphoribitol) ligase, EC 6.1.1.13
   45 ATP + 45 D-Alanine + Prenol-45n teichoic acid → 45 PPi + 45 AMP + 90 H+ + Prenol-45n teichoic acid-alanine substituted  (cytosol)
   Genes: 1590_._264_._peg_._2943 and 1590_._264_._peg_._2944 and 1590_._264_._peg_._2946

275. TECA4S
   H2O + 30 UDP-glucose + 30 UDP-N-acetyl-D-galactosamine → 30 UDP + 30 H+ + 30 UMP + tcam  (cytosol)

276. Lysophospholipase L1 (2-acylglycerophosphoglycerol, n-C18:0) (periplasm), EC 3.1.1.5
   H+ + ocdca + Glycerophosphoglycerol → H2O + 1-Acyl-sn-glycero-3-phosphoglycerol octadecanoyl  (cytosol)

277. Phospholipase A2 (phosphatidylglycerol, n-C18:0) (periplasm), EC 3.1.1.4
   H+ + ocdca + 1-Acyl-sn-glycero-3-phosphoglycerol octadecanoyl → H2O + Phosphatidylglycerol dioctadecanoyl  (cytosol)

278. stearoyl-cardiolipin synthase
   2 Phosphatidylglycerol dioctadecanoyl → Glycerol + Stearoylcardiolipin (B. subtilis)  (cytosol)

279. Methyltransferase, EC 2.1.1.-
   S-Adenosyl-L-methionine + Tetrahydropteroyltri-L-glutamate → S-Adenosyl-homocysteine + H+ + 5-Methyltetrahydropteroyltri-L-glutamate  (cytosol)
   Genes: 1590_._264_._peg_._1428 or 1590_._264_._peg_._1826

280. S-Adenosyl-L-methionine:unsaturated-phospholipid methyltransferase (methenylating), EC 2.1.1.16
   S-Adenosyl-L-methionine + Phospholipid olefinic fatty acid ⇌ S-Adenosyl-homocysteine + H+ + Phospholipid methylene fatty acid  (cytosol)
   Genes: 1590_._264_._peg_._3113

281. S-adenosylmethione:2-demthylmenaquinone methyltransferase (menaquinone 7)
   S-Adenosyl-homocysteine + H+ + Menaquinone 7 → S-Adenosyl-L-methionine + 2dmmq7  (cytosol)

282. 1,4-dihydroxy-2-naphthoate octaprenyltransferase
   NADH + CO2 + PPi + H+ + 2dmmq7 → NAD + 1-4-Dihydroxy-2-naphthoate + all-trans-Heptaprenyl diphosphate  (cytosol)

283. ADP:alpha-D-aldose-1-phosphate adenylyltransferase, EC 2.7.7.36
   ADP + Glucose-1-phosphate ⇌ Phosphate + ADPglucose  (cytosol)
   Genes: 1590_._264_._peg_._1823

284. glycogen synthase (ADPGlc), EC 2.4.1.21
   ADPglucose + glycogen(n-1) ⇌ ADP + Glycogen  (cytosol)
   Genes: 1590_._264_._peg_._692

285. 1,4-alpha-glucan-branching enzyme
   Phosphate + Glycogen ⇌ Glucose-1-phosphate + glycogen(n-1)  (cytosol)
   Genes: 1590_._264_._peg_._691

286. biotin-carboxyl-carrier-protein:carbon-dioxide ligase (ADP-forming), EC 6.3.4.14
   ATP + H2CO3 + Holo-[carboxylase] ⇌ ADP + Phosphate + H+ + Carboxybiotin-carboxyl-carrier protein  (cytosol)
   Genes: (1590_._264_._peg_._1583 or 1590_._264_._peg_._2369) and (1590_._264_._peg_._63 or 1590_._264_._peg_._972)

287. Acetyl-CoA:carbon-dioxide ligase (ADP-forming), EC 6.4.1.2
   Acetyl-CoA + Carboxybiotin-carboxyl-carrier protein → Malonyl-CoA + Holo-[carboxylase]  (cytosol)
   Genes: (1590_._264_._peg_._1581 or 1590_._264_._peg_._2371) and (1590_._264_._peg_._1582 or 1590_._264_._peg_._2370)